Yersinia pestis CO92 (ModelSEED/ProjectNotebooks): Cysteine and methionine metabolism
Organism: Yersinia pestis CO92
14 reactions and 14 genes.
The model file names no subsystems; reactions are grouped by the subsystem or pathway that their identifiers have in BiGG, VMH, KEGG or MetaCyc, so a group may be only a fragment of its pathway.

1. S-Adenosyl-L-homocysteine homocysteinylribohydrolase (rxn00143), EC 3.2.2.9
   H2O + S-Adenosyl-homocysteine <-> Adenine + S-Ribosylhomocysteine  (cytosol)
   Genes: peg_3362

2. Methylthioadenosine methylthioribohydrolase (rxn01021), EC 3.2.2.16, 3.2.2.9
   H2O + 5-Methylthioadenosine <-> Adenine + 5-Methylthio-D-ribose  (cytosol)
   Genes: peg_3362

3. 5-Methyltetrahydropteroyltri-L-glutamate:L-homocysteine (rxn03052), EC 2.1.1.14
   Homocysteine + 5-Methyltetrahydropteroyltri-L-glutamate <-> L-Methionine + Tetrahydropteroyltri-L-glutamate  (cytosol)
   Genes: peg_3751

4. L-methionine:oxidized-thioredoxin S-oxidoreductase (rxn06077), EC 1.8.4.13, 1.8.4.14
   trdox + H2O + L-Methionine <-> L-Methionine S-oxide + trdrd  (cytosol)
   Genes: peg_3500

5. ATP:L-methione S-adenosyltransferase (rxn00126), EC 2.5.1.6
   ATP + H2O + L-Methionine -> S-Adenosyl-L-methionine + Phosphate + PPi  (cytosol)
   Genes: peg_1064

6. S-Adenosyl-L-methionine carboxy-lyase (rxn00127), EC 4.1.1.50
   S-Adenosyl-L-methionine + H+ -> CO2 + S-Adenosylmethioninamine  (cytosol)
   Genes: peg_3390

7. S-Adenosylmethioninamine:putrescine 3-aminopropyltransferase (rxn01406), EC 2.5.1.16
   Putrescine + S-Adenosylmethioninamine <-> Spermidine + H+ + 5-Methylthioadenosine  (cytosol)
   Genes: peg_3389

8. 5-Methyltetrahydrofolate:L-homocysteine S-methyltransferase (rxn00693), EC 2.1.1.13
   5-Methyltetrahydrofolate + Homocysteine <-> Tetrahydrofolate + L-Methionine  (cytosol)
   Genes: peg_3689

9. serine O-acetyltransferase (rxn00423), EC 2.3.1.30
   Acetyl-CoA + L-Serine -> O-Acetyl-L-serine + CoA  (cytosol)
   Genes: peg_250

10. O3-Acetyl-L-serine acetate-lyase (adding hydrogen sulfide) (rxn00649), EC 2.5.1.47, 2.5.1.65
   O-Acetyl-L-serine + H2S -> Acetate + L-Cysteine + H+  (cytosol)
   Genes: peg_3002 or peg_3019

11. O-Acetyl-L-homoserine succinate-lyase (adding cysteine) (rxn02302), EC 2.5.1.48
   L-Cysteine + O-Acetyl-L-homoserine <-> Acetate + Cystathionine + H+  (cytosol)
   Genes: peg_4093

12. L-Cysteine L-homocysteine-lyase (deaminating) (rxn00566), EC 4.1.99.1, 4.4.1.1, 4.4.1.28
   L-Cysteine + H2O -> NH3 + Pyruvate + H2S  (cytosol)
   Genes: peg_833 or peg_446

13. Succinyl-CoA:L-homoserine O-succinyltransferase (rxn01304), EC 2.3.1.46
   Succinyl-CoA + L-Homoserine -> O-Succinyl-L-homoserine + CoA  (cytosol)
   Genes: peg_3693

14. O-Succinyl-L-homoserine succinate-lyase (adding cysteine) (rxn00740), EC 2.5.1.48, 4.3.1.-
   H2O + O-Succinyl-L-homoserine -> NH3 + Succinate + H+ + 2-Oxobutyrate  (cytosol)
   Genes: peg_4093

Genes: peg_3389, peg_833, peg_446, peg_4093, peg_3500, peg_3362, peg_1064, peg_3390, peg_3751, peg_250, peg_3689, peg_3693, peg_3002, peg_3019